One subsystem of Model Exported from COBRA Toolbox (emilpaulitz/PCM), a genome-scale metabolic model of Arabidopsis thaliana: 20 reactions and 30 genes.

1. Phosphoglucomutase, EC 5.4.2.2
   beta-D-glucose 6-phosphate <-> Glucose 1-phosphate  (chloroplast)
   Genes: IHE45_16G046000 or lcl_JAFBII010000005.1_prot_KAH7683467.1_2930 or lcl_JAFBII010000016.1_prot_KAH7659676.1_745

2. alpha-D-glucose 1,6-phosphomutase, EC 5.4.2.2
   2 H+, proton + Glucose 1-phosphate <-> D-Glucose 6-phosphate  (chloroplast)
   Genes: IHE45_16G046000 or lcl_JAFBII010000016.1_prot_KAH7659676.1_745

3. D-glucose-6-phosphate aldose-ketose-isomerase, EC 5.3.1.9
   D-Glucose 6-phosphate <-> D-Fructose 6-phosphate  (chloroplast)
   Genes: IHE45_18G014200

4. UDP-glucose:D-fructose-6-phosphate 2-alpha-D-glucosyltransferase, EC 2.4.1.14
   UDP-Glucose + D-Fructose 6-phosphate -> Uridine diphosphate + H+, proton + Sucrose 6'-phosphate  (chloroplast)
   Genes: Potri.018G124700 or Potri.018G025100 or Potri.006G064300 or Potri.017G057800 or Potri.013G095500 or Potri.001G317600
   Note: Evidence and GPR from Uniprot or BRENDA

5. UDP-glucose:D-fructose 2-alpha-D-glucosyltransferase, EC 2.4.1.13
   UDP-Glucose + D-Fructose <-> Uridine diphosphate + H+, proton + Sucrose  (chloroplast)
   Genes: SUS2 [At5g49190]
   Note: Evidence and GPR from Uniprot or BRENDA

6. G1P adenylyltransferase, EC 2.7.7.27
   Adenosine 5-triphosphate + H+, proton + Glucose 1-phosphate -> Diphosphate, Pyrophosphate + ADP-Glucose  (chloroplast)
   Genes: (APS2 [At1g05610] and APL2 [At1g27680]) or (APS2 [At1g05610] and APL4 [At2g21590]) or (APS2 [At1g05610] and APL3 [At4g39210]) or (APS2 [At1g05610] and APL1 [At5g19220]) or (APL2 [At1g27680] and lcl_JAFBII010000003.1_prot_KAH7689088.1_1151) or (APL4 [At2g21590] and lcl_JAFBII010000003.1_prot_KAH7689088.1_1151) or (APL3 [At4g39210] and lcl_JAFBII010000003.1_prot_KAH7689088.1_1151) or (APL1 [At5g19220] and lcl_JAFBII010000003.1_prot_KAH7689088.1_1151)

7. starch synthase, EC 2.4.1.21
   H2O, water + ADP-Glucose -> Adenosine 5-diphosphate + H+, proton + Starch, X+1 glucose units  (chloroplast)
   Genes: IHE45_17G051800 or IHE45_18G070300

8. ATP:D-fructose 6-phosphotransferase, EC 2.7.1.1, 2.7.1.4
   Adenosine 5-triphosphate + H+, proton + D-Fructose -> Adenosine 5-diphosphate + D-Fructose 6-phosphate  (chloroplast)
   Genes: AT1G66430 [At1g66430]

9. starch synthase, EC 2.4.1.21
   ADP-Glucose + Starch, X+1 glucose units -> Adenosine 5-diphosphate + H+, proton + Starch, X+2 glucose units  (chloroplast)
   Genes: IHE45_17G051800 or IHE45_18G070300

10. starch synthase, EC 2.4.1.21
   ADP-Glucose + Starch, X+2 glucose units -> Adenosine 5-diphosphate + H+, proton + Starch, X+3 glucose units  (chloroplast)
   Genes: IHE45_17G051800 or IHE45_18G070300

11. disproportionating enzyme, EC 2.4.1.25
   2 Starch, X+3 glucose units -> Glucose + Starch, X+5 glucose units  (chloroplast)
   Genes: IHE45_18G067300

12. amylase, EC 3.2.1.1, 3.2.1.2
   H2O, water + Starch, X+5 glucose units -> Maltose + Starch, X+3 glucose units  (chloroplast)

13. maltose glucohydrolase, EC 3.2.1.20
   H2O, water + Maltose -> 2 Glucose  (chloroplast)
   Genes: IHE45_04G154100 or IHE45_19G141100

14. disproportionating enzyme, EC 2.4.1.25
   Maltose + Starch, X+1 glucose units -> Glucose + Starch, X+2 glucose units  (chloroplast)
   Genes: IHE45_18G067300

15. disproportionating enzyme, EC 2.4.1.25
   Maltose + Starch, X+2 glucose units -> Glucose + Starch, X+3 glucose units  (chloroplast)
   Genes: IHE45_18G067300

16. (starch) phosphorylase, EC 3.2.1.1, 2.4.1.1
   Orthophosphate + Starch, X+2 glucose units -> Glucose 1-phosphate + Starch, X+1 glucose units  (chloroplast)
   Genes: AMY3 [At1g69830] and lcl_JAFBII010000009.1_prot_KAH7672868.1_1234

17. ADP-glucose glucose-1-phosphohydrolase, EC 3.6.1.21
   H2O, water + ADP-Glucose -> Adenosine 5-monophosphate + 2 H+, proton + Glucose 1-phosphate  (chloroplast)
   Genes: NUDX14 [At4g11980]
   Note: Imported from aragem model, gpr from Uniprot

18. sucrose glucohydrolase, EC 3.2.1.10, 3.2.1.20, 3.2.1.26, 3.2.1.48
   H2O, water + Sucrose -> Glucose + D-Fructose  (chloroplast)
   Note: Evidence and GPR from Uniprot or BRENDA

19. sucrose-6F-phosphate phosphohydrolase, EC 3.1.3.24
   H2O, water + Sucrose 6'-phosphate -> Orthophosphate + 2 H+, proton + Sucrose  (chloroplast)
   Genes: Potri.006G199800 or Potri.008G013300 or Potri.016G066100
   Note: Evidence and GPR from Uniprot or BRENDA

20. trehalose-6-phosphate phosphohydrolase, EC 3.1.3.12
   H2O, water + alpha,alpha'-Trehalose 6-phosphate -> Orthophosphate + 2 H+, proton + alpha,alpha-Trehalose  (chloroplast)
   Genes: A0AAN7RLJ0
   Note: Imported from aragem model, gpr from Uniprot

Subsystem: Starch and sucrose metabolism